AGORA2 Mycobacterium abscessus 3A 0930 R: Sulfur metabolism
Organism: Mycobacterium abscessus 3A 0930 R
9 reactions and 23 genes.
Reactions are grouped by the subsystem they have in other AGORA2 strains.

1. Adenosine phosphosulfate reductase (Menaquinol) (APSRmq), EC 1.8.4.8
   Menaquinol 8 + Phosphoadenosine phosphosulfate → 2 proton + Menaquinone 8 + adenosine 3,5-bismonophosphate(4-) + Sulfite  (cytoplasm)
   Genes: 1001720.3.1793_12.peg

2. AMP,sulfite:(FAD) oxidoreductase (AMPSO3OX), EC 1.8.99.2
   AMP + Flavin adenine dinucleotide oxidized + 2 proton + Sulfite ⇌ 5-adenylyl sulfate(2-) + Flavin adenine dinucleotide reduced  (cytoplasm)
   Genes: HJ98_RS14580 and HJ98_RS14560

3. Sulfite reductase (ferredoxin) (FXXRDO), EC 1.8.7.1
   3 Oxidized ferredoxin + 3 Water + Hydrogen sulfide ⇌ 3 Reduced ferredoxin + 2 proton + Sulfite  (cytoplasm)
   Genes: HJ98_RS16930

4. sulfite reductase (NADPH2) (SULRi), EC 1.8.1.2
   5 proton + 3 Nicotinamide adenine dinucleotide phosphate - reduced + Sulfite → 3 Water + Hydrogen sulfide + 3 Nicotinamide adenine dinucleotide phosphate  (cytoplasm)
   Genes: 1001720.3.1794_16.peg or 1001720.3.2484_15.peg or 1001720.3.2530_15.peg or 1001720.3.2536_15.peg

5. Sulfate adenyltransferase (SADT2), EC 2.7.7.4
   ATP + GTP + Water + sulfate → 5-adenylyl sulfate(2-) + GDP + hydrogenphosphate + Diphosphate  (cytoplasm)
   Genes: (HJ98_RS16945 or HJ98_RS04450 or HJ98_RS17595) and (HJ98_RS16940 or HJ98_RS17590 or HJ98_RS04455)

6. Taurine dioxygenase (TAUDO), EC 1.14.11.17
   2-Oxoglutarate + O2 + Taurine → Aminoacetaldehyde + Carbon dioxide + proton + Sulfite + Succinate  (cytoplasm)
   Genes: HJ98_RS00305 or HJ98_RS04315

7. FMN-dependent monooxygenase taurine (TFMO2)
   Reduced FMN + O2 + Taurine → Aminoacetaldehyde + FMN + Water + proton + Sulfite  (cytoplasm)
   Genes: HJ98_RS14705

8. AMP,sulfite:thioredoxin-disulfide oxidoreductase(adenosine-5-phosphosulfate-forming) (PAAMOR), EC 1.8.4.10
   Water + Phosphoadenosine phosphosulfate + Reduced thioredoxin → AMP + 2 proton + hydrogenphosphate + Sulfite + Oxidized thioredoxin  (cytoplasm)
   Genes: HJ98_RS16935 and HJ98_RS16935

9. Thioredoxin reductase (EC 1.8.1.9) (TRDRr)
   proton + Nicotinamide adenine dinucleotide phosphate - reduced + Oxidized thioredoxin ⇌ Nicotinamide adenine dinucleotide phosphate + Reduced thioredoxin  (cytoplasm)
   Genes: HJ98_RS09680 or HJ98_RS00670 or HJ98_RS00795 or HJ98_RS09685 or HJ98_RS00800